One subsystem of MegaModel for ASV00001 from 2 GCFs (ModelSEED/ProjectNotebooks), a genome-scale metabolic model of an organism or community that the file does not name: 3 reactions and 13 genes.
The model file names no subsystems; reactions are grouped by the subsystem or pathway that their identifiers have in BiGG, VMH, KEGG or MetaCyc, so a group may be only a fragment of its pathway.

- D-Fructose 1-phosphate ⇌ Dihydroxyacetone phosphate + D-Glyceraldehyde in the cytosol. D-Fructose 1-Phosphate D-Glyceraldehyde-3-Phosphate-Lyase (EC 4.1.2.13), encoded by ADH70_RS08585 or ADH70_RS13145.
- mannotriose (beta-1,4) + H2O ⇌ D-Galactose + Melibiose in the cytosol. Alpha-galactosidase (EC 3.2.1.22), encoded by ADH70_RS17945 or ADH70_RS17920 or ADH70_RS18210 or ADH70_RS13100 or ADH70_RS18110 or ADH70_RS05965 or ADH70_RS19785.
- D-glucitol + NAD+ → D-Fructose + H+ + NADH in the cytosol. D-Sorbitol Dehydrogenase (D-Fructose Producing) (EC 1.1.1.14, 1.1.1.15), encoded by ADH70_RS12465 or ADH70_RS11600 or ADH70_RS12145 or ADH70_RS17860.

Genes: ADH70_RS08585, ADH70_RS13145, ADH70_RS17945, ADH70_RS17920, ADH70_RS18210, ADH70_RS13100, ADH70_RS18110, ADH70_RS05965, ADH70_RS19785, ADH70_RS12465, ADH70_RS11600, ADH70_RS12145, ADH70_RS17860

Subsystem: Fructose and mannose metabolism